Vitamin B12 metabolism in Staphylococcus aureus M1563
Subsystem of AGORA2 Staphylococcus aureus M1563, a genome-scale metabolic model of Staphylococcus aureus M1563, version 2.01. It holds 11 reactions and 3 genes.

1. Cobinamide adenyltransferase (CBIAT), EC 2.5.1.17
   ATP + Cobinamide + H+ ⇌ Adenosyl cobinamide + triphosphate(5-)  (cytosol)

2. Adenosyl cobinamide kinase (ADOCBIK), EC 2.7.1.156
   Adenosyl cobinamide + ATP → Adenosyl cobinamide phosphate + ADP + H+  (cytosol)

3. Adenosyl cobinamide phosphate guanyltransferase (ACBIPGT), EC 2.7.1.156
   Adenosyl cobinamide phosphate + GTP + H+ → Adenosine-GDP-cobinamide + Diphosphate  (cytosol)

4. Adenosylcobalamin 5-phosphate synthase (ADOCBLS), EC 3.1.3.73
   Adenosine-GDP-cobinamide + N1-(alpha-D-ribosyl)-5,6-dimethylbenzimidazole → Adenosylcobalamin + GMP + H+  (cytosol)

5. cob(I)alamin adenosyltransferase (CBLAT), EC 2.5.1.17
   ATP + Cob(I)alamin + H+ ⇌ Adenosylcobalamin + triphosphate(5-)  (cytosol)

6. Oxygen Independent coproporphyrinogen-III oxidase (CPPPGO2), EC 1.3.99.22
   2 S-Adenosyl-L-methionine + Coproporphyrinogen III → 2 CO2 + 2 5-Deoxyadenosine + 2 L-methionine + Protoporphyrinogen IX  (cytosol)

7. alpha-ribazole 5-phosphate phosphatase (RZ5PP), EC 3.1.3.-
   N1-(5-Phospho-alpha-D-ribosyl)-5,6-dimethylbenzimidazole + H2O → phosphate + N1-(alpha-D-ribosyl)-5,6-dimethylbenzimidazole  (cytosol)

8. S adenosyl L methionine uroporphyrinogen III C methyltransferase (UPP3MT3)
   S-Adenosyl-L-methionine + Uroporphyrinogen III ⇌ S-Adenosyl-L-homocysteine + H+ + Precorrin 1  (cytosol)
   Genes: UEO_RS16430

9. S adenosyl L methionine precorrin 1 C methyltransferase (P1CM)
   S-Adenosyl-L-methionine + Precorrin 1 ⇌ S-Adenosyl-L-homocysteine + dihydrosirohydrochlorin  (cytosol)
   Genes: UEO_RS16430

10. sirohydrochlorin dehydrogenase (NAD) (SHCHD2), EC 1.3.1.76, 2.1.1.107
   dihydrosirohydrochlorin + NAD+ → H+ + NADH + sirohydrochlorin  (cytosol)
   Genes: 1158504.3.2468_2.peg or 1158504.3.28_1.peg

11. sirohydrochlorin ferrochelatase (SHCHF), EC 2.1.1.107, 1.3.1.76, 4.99.1.4
   Fe2+ + sirohydrochlorin → 3 H+ + Siroheme  (cytosol)